NAD de novo biosynthesis IV (anaerobic) in an organism or community that the file does not name
Subsystem of GCA_010120595.1 (dienerlab/2026_strain_course), a genome-scale metabolic model of an organism or community that the file does not name. It holds 3 reactions and 2 genes.

1. ATP:nicotinamide-nucleotide adenylyltransferase, EC 2.7.7.18
   ATP + Nicotinamide ribonucleotide <=> PPi + NAD  (cytosol)
   Genes: CP038020_1_2189

2. ATP:nicotinamide-nucleotide adenylyltransferase, EC 2.7.7.18
   ATP + Nicotinate ribonucleotide <=> PPi + Deamido-NAD  (cytosol)
   Genes: CP038020_1_2189

3. deamido-NAD+:ammonia ligase (AMP-forming), EC 6.3.1.5
   ATP + NH3 + Deamido-NAD => PPi + 2 H+ + NAD + AMP  (cytosol)
   Genes: CP038020_1_700